# Cardiolipin Biosynthesis CL(12:0/a-13:0/i-19:0/20:0) (PW268230)

Organism: Mus musculus
Category: Metabolic
Propagated by homology from PW193740

## Description
Cardiolipin (CL) is an important component of the inner mitochondrial membrane where it constitutes about 20% of the total lipid composition. It is essential for the optimal function of numerous enzymes that are involved in mitochondrial energy metabolism (Wikipedia). Cardiolipin biosynthesis occurs mainly in the mitochondria, but there also exists an alternative synthesis route for CDP-diacylglycerol that takes place in the endoplasmic reticulum. This second route may supplement this pathway. All membrane-localized enzymes are coloured dark green in the image. First, dihydroxyacetone phosphate (or glycerone phosphate) from glycolysis is used by the cytosolic enzyme glycerol-3-phosphate dehydrogenase [NAD(+)] to synthesize sn-glycerol 3-phosphate. Second, the mitochondrial outer membrane enzyme glycerol-3-phosphate acyltransferase esterifies an acyl-group to the sn-1 position of sn-glycerol 3-phosphate to form 1-acyl-sn-glycerol 3-phosphate (lysophosphatidic acid or LPA). Third, the enzyme 1-acyl-sn-glycerol-3-phosphate acyltransferase converts LPA into phosphatidic acid (PA or 1,2-diacyl-sn-glycerol 3-phosphate) by esterifying an acyl-group to the sn-2 position of the glycerol backbone. PA is then transferred to the inner mitochondrial membrane to continue cardiolipin synthesis. Fourth, magnesium-dependent phosphatidate cytidylyltransferase catalyzes the conversion of PA into CDP-diacylglycerol. Fifth, CDP-diacylglycerol--glycerol-3-phosphate 3-phosphatidyltransferase synthesizes phosphatidylglycerophosphate (PGP). Sixth, phosphatidylglycerophosphatase and protein-tyrosine phosphatase dephosphorylates PGP to form phosphatidylglycerol (PG). Last, cardiolipin synthase catalyzes the synthesis of cardiolipin by transferring a phosphatidyl group from a second CDP-diacylglycerol to PG. It requires a divalent metal cation cofactor.